Veillonella_atypica (ChildrenGutMicrobialGEMs): Pyruvate metabolism
Organism: Veillonella atypica
8 reactions.

1. S Lactoylglutathione methylglyoxal lyase isomerizing, EC 4.4.1.5
   (R)-S-Lactoylglutathione ⇌ GSH + 2-Oxopropanal  (cytosol)

2. (S)-lactaldehyde:NAD+ oxidoreductase, EC 1.2.1.-
   H2O + NAD + L-Lactaldehyde ⇌ 2 H+ + NADH + L-Lactate  (cytosol)

3. (S)-Lactate:ferricytochrome-c 2-oxidoreductase, EC 1.1.2.3
   L-Lactate + 2 Cytochrome c3+ ⇌ 2 H+ + Pyruvate + 2 Cytochrome c2+  (cytosol)

4. Acetyl-CoA:formate C-acetyltransferase, EC 2.3.1.54
   Acetyl-CoA + Formate ⇌ CoA + Pyruvate  (cytosol)

5. ATP:pyruvate,water phosphotransferase, EC 2.7.9.2
   ATP + H2O + Pyruvate → H+ + Phosphate + Phosphoenolpyruvate + AMP  (cytosol)

6. S-(2-Hydroxyacyl)glutathione hydrolase, EC 3.1.2.6
   H2O + (R)-S-Lactoylglutathione → H+ + GSH + D-Lactate  (cytosol)

7. (S)-Malate:NADP+ oxidoreductase(oxaloacetate-decarboxylating), EC 1.1.1.38
   NADP + L-Malate → CO2 + NADPH + Pyruvate  (cytosol)

8. Oxaloacetate carboxy-lyase, EC 1.1.1.38
   H+ + Oxaloacetate → CO2 + Pyruvate  (cytosol)